A KEGG organism pathway
Organism: Strongylocentrotus purpuratus (purple sea urchin) (Eukaryotes > Animals > other Deuterostomes > Echinoderms)
Projected from a reference pathway through KEGG orthologs, so not all of it need apply to this organism.

## Reaction sequence 1
1) beta-D-Glucose 6-phosphate <=> D-Glucono-1,5-lactone 6-phosphate. beta-D-Glucose 6-phosphate + NADP+ <=> D-Glucono-1,5-lactone 6-phosphate + NADPH + H+ (R02736, EC 1.1.1.363, 1.1.1.49). Catalysed by glucose-6-phosphate 1-dehydrogenase: g6pd (764148). Alternatively: beta-D-Glucose 6-phosphate + NAD+ <=> D-Glucono-1,5-lactone 6-phosphate + NADH + H+ (R10907, EC 1.1.1.363). Catalysed by glucose-6-phosphate 1-dehydrogenase: g6pd.
2) D-Glucono-1,5-lactone 6-phosphate <=> 6-Phospho-D-gluconate. D-Glucono-1,5-lactone 6-phosphate + H2O <=> 6-Phospho-D-gluconate (R02035, EC 3.1.1.31). Catalysed by 6-phosphogluconolactonase: pgls (587057).
3) 6-Phospho-D-gluconate <=> D-Ribulose 5-phosphate. 6-Phospho-D-gluconate + NADP+ <=> D-Ribulose 5-phosphate + CO2 + NADPH + H+ (R01528, EC 1.1.1.44). Catalysed by 6-phosphogluconate dehydrogenase: pgd (575941). Alternatively: 6-Phospho-D-gluconate + NAD+ <=> D-Ribulose 5-phosphate + CO2 + NADH + H+ (R10221, EC 1.1.1.343). Catalysed by 6-phosphogluconate dehydrogenase: pgd.
4) D-Ribulose 5-phosphate <=> D-Xylulose 5-phosphate (R01529, EC 5.1.3.1). Catalysed by ribulose-phosphate 3-epimerase: 588015.
5) From the product of step 3: D-Ribulose 5-phosphate <=> D-Ribose 5-phosphate. D-Ribose 5-phosphate <=> D-Ribulose 5-phosphate (R01056, EC 5.3.1.6). Catalysed by ribose 5-phosphate isomerase A: rpia (575803).
6) D-Ribose 5-phosphate + D-Xylulose 5-phosphate <=> Sedoheptulose 7-phosphate + D-Glyceraldehyde 3-phosphate. Sedoheptulose 7-phosphate + D-Glyceraldehyde 3-phosphate <=> D-Ribose 5-phosphate + D-Xylulose 5-phosphate (R01641, EC 2.2.1.1). Catalysed by transketolase: 576207.
7) Sedoheptulose 7-phosphate + D-Glyceraldehyde 3-phosphate <=> D-Erythrose 4-phosphate + D-Fructose 6-phosphate (R08575, EC 2.2.1.2). Catalysed by transaldolase: taldo1 (587780).
8) D-Erythrose 4-phosphate + D-Xylulose 5-phosphate <=> D-Fructose 6-phosphate + D-Glyceraldehyde 3-phosphate. D-Fructose 6-phosphate + D-Glyceraldehyde 3-phosphate <=> D-Erythrose 4-phosphate + D-Xylulose 5-phosphate (R01067, EC 2.2.1.1). Catalysed by transketolase: 576207.
9) D-Fructose 6-phosphate <=> alpha-D-Glucose 6-phosphate. alpha-D-Glucose 6-phosphate <=> D-Fructose 6-phosphate (R13199, EC 5.3.1.9). Catalysed by glucose-6-phosphate isomerase: 762939, 764863.
10) alpha-D-Glucose 6-phosphate <=> beta-D-Glucose 6-phosphate (R02739, EC 5.1.3.15, 5.3.1.9). Catalysed by glucose-6-phosphate 1-epimerase: 100892136, 100894136; glucose-6-phosphate isomerase: 762939, 764863.

## Reaction sequence 2 (genes listed for only part of it)
1) CO2 + D-Ribulose 1,5-bisphosphate <=> 3-Phospho-D-glycerate. Reaction R00024. No gene is listed for this step.
2) 3-Phospho-D-glycerate <=> 3-Phospho-D-glyceroyl phosphate. ATP + 3-Phospho-D-glycerate <=> ADP + 3-Phospho-D-glyceroyl phosphate (R01512, EC 2.7.2.3). Catalysed by phosphoglycerate kinase: 100890751.
3) 3-Phospho-D-glyceroyl phosphate <=> D-Glyceraldehyde 3-phosphate. D-Glyceraldehyde 3-phosphate + Orthophosphate + NAD+ <=> 3-Phospho-D-glyceroyl phosphate + NADH + H+ (R01061, EC 1.2.1.12). Catalysed by glyceraldehyde 3-phosphate dehydrogenase (phosphorylating): 115918053, 578260.
4) D-Glyceraldehyde 3-phosphate <=> Glycerone phosphate (R01015, EC 5.3.1.1). Catalysed by triosephosphate isomerase (TIM): 115922580, 548616.
5) D-Glyceraldehyde 3-phosphate + Glycerone phosphate <=> D-Fructose 1,6-bisphosphate. D-Fructose 1,6-bisphosphate <=> Glycerone phosphate + D-Glyceraldehyde 3-phosphate (R01068, EC 4.1.2.13). Catalysed by fructose-bisphosphate aldolase, class I: 548623.
6) D-Fructose 1,6-bisphosphate <=> D-Fructose 6-phosphate. D-Fructose 1,6-bisphosphate + H2O <=> D-Fructose 6-phosphate + Orthophosphate (R00762, EC 3.1.3.11). Catalysed by fructose-1,6-bisphosphatase I: 577064, 588688.
7) D-Fructose 6-phosphate + D-Glyceraldehyde 3-phosphate <=> D-Erythrose 4-phosphate + D-Xylulose 5-phosphate. Reaction R01067 (576207), as in step 8 of reaction sequence 1.
8) D-Erythrose 4-phosphate + Glycerone phosphate <=> Sedoheptulose 1,7-bisphosphate. Sedoheptulose 1,7-bisphosphate <=> Glycerone phosphate + D-Erythrose 4-phosphate (R01829, EC 4.1.2.13). Catalysed by fructose-bisphosphate aldolase, class I: 548623.
9) From the product of step 7: D-Erythrose 4-phosphate + D-Fructose 6-phosphate <=> Sedoheptulose 7-phosphate + D-Glyceraldehyde 3-phosphate. Reaction R08575 (taldo1), as in step 7 of reaction sequence 1.
10) From the product of step 8: Sedoheptulose 1,7-bisphosphate <=> Sedoheptulose 7-phosphate. Reaction R01845. No gene is listed for this step.
11) Sedoheptulose 7-phosphate + D-Glyceraldehyde 3-phosphate <=> D-Ribose 5-phosphate + D-Xylulose 5-phosphate. Reaction R01641 (576207), as in step 6 of reaction sequence 1.
12) D-Ribose 5-phosphate <=> D-Ribulose 5-phosphate. Reaction R01056 (rpia), as in step 5 of reaction sequence 1.
13) From the product of step 11: D-Xylulose 5-phosphate <=> D-Ribulose 5-phosphate. Reaction R01529 (588015), as in step 4 of reaction sequence 1.
14) D-Ribulose 5-phosphate <=> D-Ribulose 1,5-bisphosphate. Reaction R01523. No gene is listed for this step.

## Further reactions
* Acetyl-CoA <=> Malonyl-CoA. ATP + Acetyl-CoA + HCO3- <=> ADP + Orthophosphate + Malonyl-CoA (R00742, EC 6.4.1.2). Catalysed by acetyl-CoA carboxylase / biotin carboxylase 1: 590371.
* 3-Hydroxypropionyl-CoA <=> Propenoyl-CoA. 3-Hydroxypropionyl-CoA <=> Propenoyl-CoA + H2O (R03045, EC 4.2.1.17). Catalysed by enoyl-CoA hydratase: echs1 (575690); enoyl-CoA hydratase / 3-hydroxyacyl-CoA dehydrogenase / 3,2-trans-enoyl-CoA isomerase: 588204, 753669; enoyl-CoA hydratase / long-chain 3-hydroxyacyl-CoA dehydrogenase: hadha (585357).
* Propanoyl-CoA <=> (S)-Methylmalonyl-CoA. ATP + Propanoyl-CoA + HCO3- <=> ADP + Orthophosphate + (S)-Methylmalonyl-CoA (R01859, EC 6.4.1.3). Catalysed by propionyl-CoA carboxylase alpha subunit: pcca (582365); propionyl-CoA carboxylase beta subunit: pccb (592281).
* (S)-Methylmalonyl-CoA <=> (R)-Methylmalonyl-CoA. (R)-Methylmalonyl-CoA <=> (S)-Methylmalonyl-CoA (R02765, EC 5.1.99.1). Catalysed by methylmalonyl-CoA/ethylmalonyl-CoA epimerase: mcee (576505).
* (R)-Methylmalonyl-CoA <=> Succinyl-CoA (R00833, EC 5.4.99.2). Catalysed by methylmalonyl-CoA mutase: mmut (576452).
* Succinate <=> Fumarate. Quinone + Succinate <=> Hydroquinone + Fumarate (R02164, EC 1.3.5.1). Catalysed by succinate dehydrogenase (ubiquinone) flavoprotein subunit: sdha (580610); succinate dehydrogenase (ubiquinone) iron-sulfur subunit: 115918522, 589263; succinate dehydrogenase (ubiquinone) cytochrome b560 subunit: sdhc (577495); succinate dehydrogenase (ubiquinone) membrane anchor subunit: sdhd (588082).
* Fumarate <=> (S)-Malate. (S)-Malate <=> Fumarate + H2O (R01082, EC 4.2.1.2). Catalysed by fumarate hydratase, class I: 105447566, 577019; fumarate hydratase, class II: fh (580992).
* Crotonoyl-CoA <=> (S)-3-Hydroxybutanoyl-CoA. (S)-3-Hydroxybutanoyl-CoA <=> Crotonoyl-CoA + H2O (R03026, EC 4.2.1.17). Catalysed by enoyl-CoA hydratase: echs1; enoyl-CoA hydratase / 3-hydroxyacyl-CoA dehydrogenase / 3,2-trans-enoyl-CoA isomerase: 588204, 753669; enoyl-CoA hydratase / long-chain 3-hydroxyacyl-CoA dehydrogenase: hadha.
* (S)-3-Hydroxybutanoyl-CoA <=> Acetoacetyl-CoA. (S)-3-Hydroxybutanoyl-CoA + NAD+ <=> Acetoacetyl-CoA + NADH + H+ (R01975, EC 1.1.1.35). Catalysed by 3-hydroxyacyl-CoA dehydrogenase: hadh (582126); enoyl-CoA hydratase / 3-hydroxyacyl-CoA dehydrogenase / 3,2-trans-enoyl-CoA isomerase: 588204, 753669.
* Acetoacetyl-CoA <=> Acetyl-CoA. 2 Acetyl-CoA <=> CoA + Acetoacetyl-CoA (R00238, EC 2.3.1.9). Catalysed by acetyl-CoA C-acetyltransferase: 115927929, 115928354, 579089, acat1 (584928), 763037.
* Pyruvate <=> Oxaloacetate. ATP + Pyruvate + HCO3- <=> ADP + Orthophosphate + Oxaloacetate (R00344, EC 6.4.1.1). Catalysed by pyruvate carboxylase: pc (574782).
* Oxaloacetate <=> (S)-Malate. (S)-Malate + NAD+ <=> Oxaloacetate + NADH + H+ (R00342, EC 1.1.1.37). Catalysed by malate dehydrogenase: mdh1 (591635); malate dehydrogenase: 115926793, 587163.
* 2-Oxoglutarate <=> Isocitrate. Isocitrate + NADP+ <=> 2-Oxoglutarate + CO2 + NADPH + H+ (R00267, EC 1.1.1.42). Catalysed by isocitrate dehydrogenase: idh2 (580429), idh1 (581147).
* Isocitrate <=> cis-Aconitate. Isocitrate <=> cis-Aconitate + H2O (R01900, EC 4.2.1.3). Catalysed by aconitate hydratase: aco2 (577783), aco1 (586198).
* cis-Aconitate <=> Citrate. Citrate <=> cis-Aconitate + H2O (R01325, EC 4.2.1.3). Catalysed by aconitate hydratase: aco2, aco1.
* Citrate <=> Acetyl-CoA. ATP + Citrate + CoA <=> ADP + Orthophosphate + Acetyl-CoA + Oxaloacetate (R00352, EC 2.3.3.8). Catalysed by ATP citrate (pro-S)-lyase: 105443595, 587157, 594785.
* (2S)-Ethylmalonyl-CoA <=> (2R)-Ethylmalonyl-CoA (R09979, EC 5.1.99.1). Catalysed by methylmalonyl-CoA/ethylmalonyl-CoA epimerase: mcee.
* Oxaloacetate + Acetyl-CoA <=> Citrate. Citrate + CoA <=> Acetyl-CoA + H2O + Oxaloacetate (R00351, EC 2.3.3.1). Catalysed by citrate synthase: cs (590444).
* Isocitrate <=> Oxalosuccinate. Isocitrate + NADP+ <=> Oxalosuccinate + NADPH + H+ (R01899, EC 1.1.1.42). Catalysed by isocitrate dehydrogenase: idh2, idh1.
* Oxalosuccinate <=> 2-Oxoglutarate. Oxalosuccinate <=> 2-Oxoglutarate + CO2 (R00268, EC 1.1.1.42). Catalysed by isocitrate dehydrogenase: idh2, idh1.
* 2-Oxoglutarate <=> L-Glutamate. L-Glutamate + NADP+ + H2O <=> 2-Oxoglutarate + Ammonia + NADPH + H+ (R00248, EC 1.4.1.3). Catalysed by glutamate dehydrogenase (NAD(P)+): 584300.
* Glutaryl-CoA <=> Crotonoyl-CoA. Glutaryl-CoA + Electron-transferring flavoprotein <=> Crotonoyl-CoA + Reduced electron-transferring flavoprotein + CO2 (R02488, EC 1.3.8.6). Catalysed by glutaryl-CoA dehydrogenase: 115928713, 580832.
* L-2-Aminoadipate <=> 2-Oxoadipate. L-2-Aminoadipate + 2-Oxoglutarate <=> 2-Oxoadipate + L-Glutamate (R01939, EC 2.6.1.39). Catalysed by kynurenine/2-aminoadipate aminotransferase: 100891652, 105444816, 579472, 592969.
* Glycine <=> L-Serine. 5,10-Methylenetetrahydrofolate + Glycine + H2O <=> Tetrahydrofolate + L-Serine (R00945, EC 2.1.2.1). Catalysed by glycine hydroxymethyltransferase: shmt1 (593509), shmt2 (754129).
* L-Serine <=> Hydroxypyruvate. L-Serine + Glyoxylate <=> Hydroxypyruvate + Glycine (R00588, EC 2.6.1.45). Catalysed by alanine-glyoxylate transaminase / serine-glyoxylate transaminase / serine-pyruvate transaminase: agxt (575497).
* Hydroxypyruvate <=> D-Glycerate. D-Glycerate + NAD+ <=> Hydroxypyruvate + NADH + H+ (R01388, EC 1.1.1.81). Catalysed by glyoxylate/hydroxypyruvate reductase: 105438914, 115921758, 588349.
* D-Glycerate <=> 2-Phospho-D-glycerate. D-Glycerate + ATP <=> 2-Phospho-D-glycerate + ADP (R08572, EC 2.7.1.165). Catalysed by glycerate 2-kinase: glyctk (585085).
* 2-Phospho-D-glycerate <=> Phosphoenolpyruvate. 2-Phospho-D-glycerate <=> Phosphoenolpyruvate + H2O (R00658, EC 4.2.1.11). Catalysed by enolase 1/2/3: 115918697, 579256.
* 5-Carboxy-2-pentenoyl-CoA <=> (3S)-3-Hydroxyadipyl-CoA. 5-Carboxy-2-pentenoyl-CoA + H2O <=> (3S)-3-Hydroxyadipyl-CoA (R06942, EC 4.2.1.17). Catalysed by enoyl-CoA hydratase: echs1; enoyl-CoA hydratase / 3-hydroxyacyl-CoA dehydrogenase / 3,2-trans-enoyl-CoA isomerase: 588204, 753669; enoyl-CoA hydratase / long-chain 3-hydroxyacyl-CoA dehydrogenase: hadha.
* (3S)-3-Hydroxyadipyl-CoA <=> 3-Oxoadipyl-CoA. (3S)-3-Hydroxyadipyl-CoA + NAD+ <=> 3-Oxoadipyl-CoA + NADH + H+ (R06941, EC 1.1.1.35). Catalysed by 3-hydroxyacyl-CoA dehydrogenase: hadh; enoyl-CoA hydratase / 3-hydroxyacyl-CoA dehydrogenase / 3,2-trans-enoyl-CoA isomerase: 588204, 753669.
* Oxaloacetate <=> L-Aspartate. L-Aspartate + 2-Oxoglutarate <=> Oxaloacetate + L-Glutamate (R00355, EC 2.6.1.1). Catalysed by aspartate aminotransferase, cytoplasmic: got1 (589279); aspartate aminotransferase, mitochondrial: got2 (592180).
* Pyruvate <=> L-Alanine. L-Alanine + 2-Oxoglutarate <=> Pyruvate + L-Glutamate (R00258, EC 2.6.1.2). Catalysed by alanine transaminase: 580780.
* Acetate <=> Acetyl-CoA. ATP + Acetate + CoA <=> AMP + Diphosphate + Acetyl-CoA (R00235, EC 6.2.1.1). Catalysed by acetyl-CoA synthetase: 115918532, acss1 (585742), 592086.
* Formate + Tetrahydrofolate <=> 10-Formyltetrahydrofolate. Tetrahydrofolate + Formate + ATP <=> ADP + Orthophosphate + 10-Formyltetrahydrofolate (R00943, EC 6.3.4.3). Catalysed by methylenetetrahydrofolate dehydrogenase (NADP+) / methenyltetrahydrofolate cyclohydrolase / formyltetrahydrofolate synthetase: mthfd1 (589933).
* 10-Formyltetrahydrofolate <=> 5,10-Methenyltetrahydrofolate. 5,10-Methenyltetrahydrofolate + H2O <=> 10-Formyltetrahydrofolate + H+ (R01655, EC 3.5.4.9). Catalysed by methylenetetrahydrofolate dehydrogenase (NADP+) / methenyltetrahydrofolate cyclohydrolase / formyltetrahydrofolate synthetase: mthfd1.
* 5,10-Methenyltetrahydrofolate <=> 5,10-Methylenetetrahydrofolate. 5,10-Methylenetetrahydrofolate + NADP+ <=> 5,10-Methenyltetrahydrofolate + NADPH (R01220, EC 1.5.1.5). Catalysed by methylenetetrahydrofolate dehydrogenase (NADP+) / methenyltetrahydrofolate cyclohydrolase / formyltetrahydrofolate synthetase: mthfd1.
* (2R)-3-Sulfolactate <=> 3-Sulfopyruvate. (2R)-3-Sulfolactate + NAD+ <=> 3-Sulfopyruvate + NADH + H+ (R07136, EC 1.1.1.37). Catalysed by malate dehydrogenase: mdh1; malate dehydrogenase: 115926793, 587163.
* 3-Oxopropanoate <=> Acetyl-CoA. 3-Oxopropanoate + CoA + NAD+ <=> Acetyl-CoA + CO2 + NADH + H+ (R00705, EC 1.2.1.18, 1.2.1.27). Catalysed by malonate-semialdehyde dehydrogenase (acetylating) / methylmalonate-semialdehyde dehydrogenase: aldh6a1 (578337).
* 3-Oxopropanoate <=> Acetyl-CoA. 3-Oxopropanoate + CoA + NADP+ <=> Acetyl-CoA + CO2 + NADPH + H+ (R00706, EC 1.2.1.18). Catalysed by malonate-semialdehyde dehydrogenase (acetylating) / methylmalonate-semialdehyde dehydrogenase: aldh6a1.
* Glycerone <=> Glycerone phosphate. ATP + Glycerone <=> ADP + Glycerone phosphate (R01011, EC 2.7.1.29). Catalysed by triose/dihydroxyacetone kinase / FAD-AMP lyase (cyclizing): 105440390, 575781.
* D-Fructose 6-phosphate <=> D-Fructose 1,6-bisphosphate. ATP + D-Fructose 6-phosphate <=> ADP + D-Fructose 1,6-bisphosphate (R00756, EC 2.7.1.11). Catalysed by 6-phosphofructokinase 1: 548617.
* (S)-Malate <=> Pyruvate + CO2. (S)-Malate + NADP+ <=> Pyruvate + CO2 + NADPH + H+ (R00216, EC 1.1.1.40). Catalysed by malate dehydrogenase (oxaloacetate-decarboxylating)(NADP+): 575178.
* Sulfate <=> Adenylyl sulfate. ATP + Sulfate <=> Diphosphate + Adenylyl sulfate (R00529, EC 2.7.7.4). Catalysed by 3'-phosphoadenosine 5'-phosphosulfate synthase: 115918136, 576349.
* Adenylyl sulfate <=> 3'-Phosphoadenylyl sulfate. ATP + Adenylyl sulfate <=> ADP + 3'-Phosphoadenylyl sulfate (R00509, EC 2.7.1.25). Catalysed by 3'-phosphoadenosine 5'-phosphosulfate synthase: 115918136, 576349.
* Sulfite <=> Hydrogen sulfide. Hydrogen sulfide + 3 NADP+ + 3 H2O <=> Sulfite + 3 NADPH + 3 H+ (R00858, EC 1.8.1.2). Catalysed by sulfite reductase (NADPH) flavoprotein alpha-component: 581212.
* Acetaldehyde <=> Acetate. Acetaldehyde + NAD+ + H2O <=> Acetate + NADH + H+ (R00710, EC 1.2.1.3). Catalysed by aldehyde dehydrogenase (NAD+): 105445170, 105445554, 581706, 581754, aldh16a1 (593236), 756945; aldehyde dehydrogenase family 9 member A1: 115918585, 580956, 583864; aldehyde dehydrogenase family 7 member A1: aldh7a1 (588376).
* Ethylene oxide <=> Ethylene glycol. Ethylene oxide + H2O <=> Ethylene glycol (R05842, EC 3.3.2.10). Catalysed by soluble epoxide hydrolase / lipid-phosphate phosphatase: ephx2 (590472), eh2 (752510).
* Glycolate <=> Glyoxylate. Glycolate + NADP+ <=> Glyoxylate + NADPH + H+ (R00465, EC 1.1.1.79). Catalysed by glyoxylate/hydroxypyruvate reductase: 105438914, 115921758, 588349.
* Glycolate <=> Glyoxylate. Glycolate + Oxygen <=> Glyoxylate + Hydrogen peroxide (R00475, EC 1.1.3.15). Catalysed by (S)-2-hydroxy-acid oxidase: 100890229, 105438524, 105439393, 105446915, 115918826, 115923842, 115923843, 115924135, 115926388, 115926389, 575110, 578272, 583653, 584105, 584548, 585244, 586372, 589061, 590153, 590358, 591284, 592375, hao1 (594782), 752067.
* Succinate <=> Succinyl-CoA. ITP + Succinate + CoA <=> IDP + Orthophosphate + Succinyl-CoA (R00727, EC 6.2.1.4). Catalysed by succinyl-CoA synthetase alpha subunit: 115924034, 581456; succinyl-CoA synthetase beta subunit: suclg2 (581428), sucla2 (581673).
* Fumarate + Acetoacetate <=> 4-Fumarylacetoacetate. Acetoacetate + Fumarate <=> 4-Fumarylacetoacetate + H2O (R01364, EC 3.7.1.2). Catalysed by fumarylacetoacetase: fah (582493).
* Pyruvate <=> Phosphoenolpyruvate. ATP + Pyruvate <=> ADP + Phosphoenolpyruvate (R00200, EC 2.7.1.40). Catalysed by pyruvate kinase: 592628.
* Pyruvate <=> Acetyl-CoA. Pyruvate + CoA + NAD+ <=> Acetyl-CoA + CO2 + NADH + H+ (R00209, EC 1.2.1.104). Catalysed by pyruvate dehydrogenase E1 component subunit alpha: 752050; pyruvate dehydrogenase E1 component subunit beta: pdhb (100891958); dihydrolipoyl dehydrogenase: dld (577103); pyruvate dehydrogenase E2 component (dihydrolipoyllysine-residue acetyltransferase): dlat (576867).
* Succinate semialdehyde <=> Succinate. Succinate semialdehyde + NAD+ + H2O <=> Succinate + NADH + H+ (R00713, EC 1.2.1.24). Catalysed by succinate-semialdehyde dehydrogenase: 115919140, 115929154, 584281, 588907.
* Oxaloacetate <=> Phosphoenolpyruvate. GTP + Oxaloacetate <=> GDP + Phosphoenolpyruvate + CO2 (R00431, EC 4.1.1.32). Catalysed by phosphoenolpyruvate carboxykinase (GTP): 752532.
* Oxaloacetate <=> Phosphoenolpyruvate. ITP + Oxaloacetate <=> IDP + Phosphoenolpyruvate + CO2 (R00726, EC 4.1.1.32). Catalysed by phosphoenolpyruvate carboxykinase (GTP): 752532.
* L-Glutamate <=> L-Glutamine. 2 L-Glutamate + NAD+ <=> L-Glutamine + 2-Oxoglutarate + NADH + H+ (R00093, EC 1.4.1.14). Catalysed by glutamate synthase (NADH): 115928103, 754163.
* L-Glutamate <=> 2-Oxoglutarate. L-Glutamate + NAD+ + H2O <=> 2-Oxoglutarate + Ammonia + NADH + H+ (R00243, EC 1.4.1.3). Catalysed by glutamate dehydrogenase (NAD(P)+): 584300.
* 2-Oxoglutarate <=> Succinyl-CoA. 2-Oxoglutarate + CoA + NAD+ <=> Succinyl-CoA + CO2 + NADH + H+ (R08549, EC 1.2.1.105). Catalysed by 2-oxoglutarate dehydrogenase E1 component: 587800; dihydrolipoyl dehydrogenase: dld; 2-oxoglutarate dehydrogenase E2 component (dihydrolipoamide succinyltransferase): dlst (576084).
* L-Glutamate <=> 4-Aminobutanoate. L-Glutamate <=> 4-Aminobutanoate + CO2 (R00261, EC 4.1.1.15). Catalysed by glutamate decarboxylase: 579659.
* 4-Aminobutanoate <=> Succinate semialdehyde. 4-Aminobutanoate + 2-Oxoglutarate <=> Succinate semialdehyde + L-Glutamate (R01648, EC 2.6.1.19). Catalysed by 4-aminobutyrate aminotransferase / (S)-3-amino-2-methylpropionate transaminase: abat (577656).
* L-Glutamate <=> L-Glutamyl-tRNA(Glu). tRNA(Glu) + L-Glutamate + ATP <=> L-Glutamyl-tRNA(Glu) + Diphosphate + AMP (R05578, EC 6.1.1.17). Catalysed by glutamyl-tRNA synthetase: ears2 (583633); bifunctional glutamyl/prolyl-tRNA synthetase: 115929473, 581596.
* 5-Aminolevulinate <=> Porphobilinogen. 2 5-Aminolevulinate <=> Porphobilinogen + 2 H2O (R00036, EC 4.2.1.24). Catalysed by porphobilinogen synthase: alad (577020).
* Porphobilinogen <=> Hydroxymethylbilane. 4 Porphobilinogen + H2O <=> Hydroxymethylbilane + 4 Ammonia (R00084, EC 2.5.1.61). Catalysed by hydroxymethylbilane synthase: hmbs (575537).
* Hydroxymethylbilane <=> Uroporphyrinogen III. Hydroxymethylbilane <=> Uroporphyrinogen III + H2O (R03165, EC 4.2.1.75). Catalysed by uroporphyrinogen-III synthase: 115918631, 586365.
* Isocitrate <=> 2-Oxoglutarate. Isocitrate + NAD+ <=> 2-Oxoglutarate + CO2 + NADH + H+ (R00709, EC 1.1.1.41). Catalysed by isocitrate dehydrogenase (NAD+): idh3g (578131), idh3b (584151), idh3a (587700).
* 3-Phospho-D-glycerate <=> 3-Phosphonooxypyruvate. 3-Phospho-D-glycerate + NAD+ <=> 3-Phosphonooxypyruvate + NADH + H+ (R01513, EC 1.1.1.95). Catalysed by D-3-phosphoglycerate dehydrogenase / 2-oxoglutarate reductase: phgdh (590971).
* D-Ribose 5-phosphate <=> 5-Phospho-alpha-D-ribose 1-diphosphate. ATP + D-Ribose 5-phosphate <=> AMP + 5-Phospho-alpha-D-ribose 1-diphosphate (R01049, EC 2.7.6.1). Catalysed by ribose-phosphate pyrophosphokinase: 585120.
* L-Pipecolate <=> (S)-2,3,4,5-Tetrahydropyridine-2-carboxylate. L-Pipecolate + Oxygen <=> (S)-2,3,4,5-Tetrahydropyridine-2-carboxylate + Hydrogen peroxide (R02204, EC 1.5.3.7). Catalysed by sarcosine oxidase / L-pipecolate oxidase: 575397, 578086, 591772, 592753, 593952.
* L-2-Aminoadipate 6-semialdehyde <=> L-2-Aminoadipate. L-2-Aminoadipate 6-semialdehyde + NAD+ + H2O <=> L-2-Aminoadipate + NADH + H+ (R03102, EC 1.2.1.31). Catalysed by aldehyde dehydrogenase family 7 member A1: aldh7a1.
* L-2-Aminoadipate 6-semialdehyde <=> L-2-Aminoadipate. L-2-Aminoadipate 6-semialdehyde + NADP+ + H2O <=> L-2-Aminoadipate + NADPH + H+ (R03103, EC 1.2.1.31). Catalysed by aldehyde dehydrogenase family 7 member A1: aldh7a1.
* Hydrogen sulfide + O-Acetyl-L-serine <=> Acetate + L-Cysteine. O-Acetyl-L-serine + Hydrogen sulfide <=> L-Cysteine + Acetate (R00897, EC 2.5.1.47). Catalysed by cysteine synthase: 587322.
* L-Serine <=> 5,10-Methylenetetrahydromethanopterin. L-Serine + 5,6,7,8-Tetrahydromethanopterin <=> 5,10-Methylenetetrahydromethanopterin + Glycine + H2O (R09099, EC 2.1.2.1). Catalysed by glycine hydroxymethyltransferase: shmt1, shmt2.
* 2-Phospho-D-glycerate <=> 3-Phospho-D-glycerate (R01518, EC 5.4.2.12). Catalysed by 2,3-bisphosphoglycerate-independent phosphoglycerate mutase: 591606.
* alpha-D-Glucose 6-phosphate <=> beta-D-Fructose 6-phosphate (R02740, EC 5.3.1.9). Catalysed by glucose-6-phosphate isomerase: 762939, 764863.
* Homogentisate <=> 4-Maleylacetoacetate. Homogentisate + Oxygen <=> 4-Maleylacetoacetate (R02519, EC 1.13.11.5). Catalysed by homogentisate 1,2-dioxygenase: 115928480, 575623.
* 4-Maleylacetoacetate <=> 4-Fumarylacetoacetate (R03181, EC 5.2.1.2). Catalysed by maleylacetoacetate isomerase: gstz1 (580863).
* 3-Fumarylpyruvate <=> Fumarate + Pyruvate. 3-Fumarylpyruvate + H2O <=> Fumarate + Pyruvate (R01085, EC 3.7.1.5). Catalysed by acylpyruvate hydrolase: fahd1 (581398).
* S-(Hydroxymethyl)glutathione <=> S-Formylglutathione. S-(Hydroxymethyl)glutathione + NAD+ <=> S-Formylglutathione + NADH + H+ (R06983, EC 1.1.1.284). Catalysed by S-(hydroxymethyl)glutathione dehydrogenase / alcohol dehydrogenase: adh5 (579220).
* S-Formylglutathione <=> Formate. S-Formylglutathione + H2O <=> Formate + Glutathione (R00527, EC 3.1.2.12). Catalysed by S-formylglutathione hydrolase: esd (762632).
* 5-Methyltetrahydrofolate <=> 5,10-Methylenetetrahydrofolate. 5-Methyltetrahydrofolate + NADP+ <=> 5,10-Methylenetetrahydrofolate + NADPH + H+ (R01224, EC 1.5.1.53). Catalysed by methylenetetrahydrofolate reductase (NADPH): 115924565, 589576.
* D-Gluconic acid <=> 6-Phospho-D-gluconate. ATP + D-Gluconic acid <=> ADP + 6-Phospho-D-gluconate (R01737, EC 2.7.1.12). Catalysed by gluconokinase: 100893966.
* Xanthine <=> Urate. Xanthine + NAD+ + H2O <=> Urate + NADH + H+ (R02103, EC 1.17.1.4). Catalysed by xanthine dehydrogenase/oxidase: 115918813, 576712, 585597, xdh (588814), 756453.
* Urate <=> 5-Hydroxyisourate. Urate + Oxygen + H2O <=> 5-Hydroxyisourate + Hydrogen peroxide (R02106, EC 1.7.3.3). Catalysed by urate oxidase: 588974.
* 5-Hydroxyisourate <=> 5-Hydroxy-2-oxo-4-ureido-2,5-dihydro-1H-imidazole-5-carboxylate. 5-Hydroxyisourate + H2O <=> 5-Hydroxy-2-oxo-4-ureido-2,5-dihydro-1H-imidazole-5-carboxylate (R06601, EC 3.5.2.17). Catalysed by 5-hydroxyisourate hydrolase: 589020.
* (S)-Allantoin <=> Allantoate. (S)-Allantoin + H2O <=> Allantoate (R02425, EC 3.5.2.5). Catalysed by allantoinase: 105446769, 577905.
* Allantoate <=> (S)-Ureidoglycolate + Urea. Allantoate + H2O <=> (S)-Ureidoglycolate + Urea (R02422, EC 3.5.3.4). Catalysed by allantoicase: allc (576479).
* Urea <=> HCO3- + Ammonia. Urea + 2 H2O <=> HCO3- + 2 Ammonia (R13420, EC 3.5.1.5). Catalysed by urease: 583434.
* Ammonia <=> L-Glutamine. ATP + L-Glutamate + Ammonia <=> ADP + Orthophosphate + L-Glutamine (R00253, EC 6.3.1.2). Catalysed by glutamine synthetase: glul (574926).
* 1,3,7-Trimethyluric acid <=> 3,6,8-Trimethylallantoin. 1,3,7-Trimethyluric acid + Oxygen + 2 H2O <=> 3,6,8-Trimethylallantoin + CO2 + Hydrogen peroxide (R07981, EC 1.7.3.3). Catalysed by urate oxidase: 588974.
* Acrylic acid <=> Acrylamide. Acrylic acid + Ammonia <=> Acrylamide + H2O (R05551, EC 3.5.1.4). Catalysed by amidase: 100889766, 100890319, 100892264, 105443268, 115918304, 576789, 576856, 577145, 578788, 578947, 588819.
* 3'-Phosphoadenylyl sulfate <=> Adenylyl sulfate. 3'-Phosphoadenylyl sulfate + H2O <=> Adenylyl sulfate + Orthophosphate (R00508, EC 3.1.3.7). Catalysed by 3'(2'), 5'-bisphosphate nucleotidase: bpnt1 (580070); Golgi-resident PAP phosphatase: bpnt2 (587547).
* Sulfite <=> Sulfate. Sulfite + Oxygen + H2O <=> Sulfate + Hydrogen peroxide (R00533, EC 1.8.3.1). Catalysed by sulfite oxidase: suox (586173).
* Hydrogen sulfide <=> S-Sulfanylglutathione. Hydrogen sulfide + Glutathione + Quinone <=> S-Sulfanylglutathione + Hydroquinone (R11929, EC 1.8.5.8). Catalysed by eukaryotic sulfide quinone oxidoreductase: sqor (105446119).
* S-Sulfanylglutathione <=> Sulfite. S-Sulfanylglutathione + Oxygen + H2O <=> Glutathione + Sulfite (R08678, EC 1.13.11.18). Catalysed by sulfur dioxygenase: ethe1 (585574).
* Methanethiol <=> Hydrogen sulfide. Methanethiol + Oxygen + H2O <=> Hydrogen sulfide + Formaldehyde + Hydrogen peroxide (R01851, EC 1.8.3.4). Catalysed by methanethiol oxidase: 576756, selenbp1 (582523).
* Thiosulfate <=> Sulfite. Thiosulfate + Cyanide ion <=> Sulfite + Thiocyanate (R01931, EC 2.8.1.1). Catalysed by thiosulfate/3-mercaptopyruvate sulfurtransferase: 105446068, 115923577, 115924254, 579216, 579278, 579342, 591629, 591646, 762715.
* Carbamoyl phosphate <=> Ammonia + CO2. 2 ATP + Ammonia + CO2 + H2O <=> 2 ADP + Orthophosphate + Carbamoyl phosphate (R00149, EC 6.3.4.16). Catalysed by carbamoyl-phosphate synthase (ammonia): cps1 (584369).
* D-Glucose 1-phosphate <=> UDP-glucose. UTP + D-Glucose 1-phosphate <=> Diphosphate + UDP-glucose (R00289, EC 2.7.7.9). Catalysed by UTP--glucose-1-phosphate uridylyltransferase: ugp2 (576855).
* UDP-glucose <=> UDP-glucuronate. UDP-glucose + H2O + 2 NAD+ <=> UDP-glucuronate + 2 NADH + 2 H+ (R00286, EC 1.1.1.22). Catalysed by UDPglucose 6-dehydrogenase: ugdh (579664).
* O-Phospho-L-serine <=> L-Serine. O-Phospho-L-serine + H2O <=> L-Serine + Orthophosphate (R00582, EC 3.1.3.3). Catalysed by phosphoserine phosphatase: 115926729, 578165.
* Ethanol <=> Acetaldehyde. Ethanol + NADP+ <=> Acetaldehyde + NADPH + H+ (R00746, EC 1.1.1.2). Catalysed by alcohol dehydrogenase (NADP+): 587281.
* Ethanol <=> Acetaldehyde. Ethanol + NAD+ <=> Acetaldehyde + NADH + H+ (R00754, EC 1.1.1.1). Catalysed by S-(hydroxymethyl)glutathione dehydrogenase / alcohol dehydrogenase: adh5.
* D-Fructose <=> D-Fructose 1-phosphate. ATP + D-Fructose <=> ADP + D-Fructose 1-phosphate (R00866, EC 2.7.1.3). Catalysed by ketohexokinase: khk (588197).
* D-Fructose 1-phosphate <=> Glycerone phosphate. D-Fructose 1-phosphate <=> Glycerone phosphate + D-Glyceraldehyde (R02568, EC 4.1.2.13). Catalysed by fructose-bisphosphate aldolase, class I: 548623.
* alpha-D-Glucose <=> beta-D-Glucose (R01602, EC 5.1.3.3). Catalysed by aldose 1-epimerase: 585847, 589863, 755969.
* D-Glucono-1,5-lactone <=> D-Gluconic acid. D-Glucono-1,5-lactone + H2O <=> D-Gluconic acid (R01519, EC 3.1.1.17). Catalysed by gluconolactonase: 575038, 754557.
* beta-D-Glucose <=> beta-D-Glucose 6-phosphate. ATP + beta-D-Glucose <=> ADP + beta-D-Glucose 6-phosphate (R01600, EC 2.7.1.1). Catalysed by hexokinase: 581884, gck (594105).
* beta-D-Glucose <=> beta-D-Glucose 6-phosphate. beta-D-Glucose + ADP <=> beta-D-Glucose 6-phosphate + AMP (R09086, EC 2.7.1.147). Catalysed by ADP-dependent glucokinase: adpgk (588810), 594179.
* alpha-D-Glucose <=> alpha-D-Glucose 6-phosphate. ATP + alpha-D-Glucose <=> ADP + alpha-D-Glucose 6-phosphate (R01786, EC 2.7.1.1). Catalysed by hexokinase: 581884, gck.
* alpha-D-Glucose <=> alpha-D-Glucose 6-phosphate. alpha-D-Glucose + ADP <=> alpha-D-Glucose 6-phosphate + AMP (R09085, EC 2.7.1.147). Catalysed by ADP-dependent glucokinase: adpgk, 594179.
* D-Glucose 1-phosphate <=> alpha-D-Glucose 6-phosphate (R00959, EC 5.4.2.2). Catalysed by phosphoglucomutase: 575075; phosphoglucomutase / phosphopentomutase: 763027.
* Butanoyl-CoA <=> Crotonoyl-CoA. Butanoyl-CoA + FAD <=> FADH2 + Crotonoyl-CoA (R01175, EC 1.3.8.1). Catalysed by butyryl-CoA dehydrogenase: acads (579817).
* myo-Inositol <=> 2,4,6/3,5-Pentahydroxycyclohexanone. myo-Inositol + NAD+ <=> 2,4,6/3,5-Pentahydroxycyclohexanone + NADH + H+ (R01183, EC 1.1.1.18). Catalysed by myo-inositol 2-dehydrogenase / D-chiro-inositol 1-dehydrogenase: 100893698, 763709.
* Benzoyl phosphate <=> Benzoate. Benzoyl phosphate + H2O <=> Benzoate + Orthophosphate (R01421, EC 3.6.1.7). Catalysed by acylphosphatase: 587592.
* D-Glucuronate <=> D-Glucuronate 1-phosphate. ATP + D-Glucuronate <=> ADP + D-Glucuronate 1-phosphate (R01476, EC 2.7.1.43). Catalysed by glucuronokinase: 583615.
* Pyridoxamine <=> Pyridoxal. Pyridoxamine + H2O + Oxygen <=> Pyridoxal + Ammonia + Hydrogen peroxide (R01710, EC 1.4.3.5). Catalysed by pyridoxamine 5'-phosphate oxidase: 115918383, 579975.
* Pyridoxine <=> Pyridoxal. Pyridoxine + Oxygen <=> Pyridoxal + Hydrogen peroxide (R01711, EC 1.4.3.5). Catalysed by pyridoxamine 5'-phosphate oxidase: 115918383, 579975.
* L-Threonine <=> Glycine. L-Threonine <=> Glycine + Acetaldehyde (R00751, EC 4.1.2.48). Catalysed by threonine aldolase: 579654.
* (S)-Lactate <=> Pyruvate. (S)-Lactate + NAD+ <=> Pyruvate + NADH + H+ (R00703, EC 1.1.1.27). Catalysed by L-lactate dehydrogenase: 115917976, 586683.
* epsilon-Caprolactone <=> 6-Hydroxyhexanoic acid. epsilon-Caprolactone + H2O <=> 6-Hydroxyhexanoic acid (R03751, EC 3.1.1.17). Catalysed by gluconolactonase: 575038, 754557.
* 6-Hydroxyhexanoic acid <=> Adipate semialdehyde. 6-Hydroxyhexanoic acid + NADP+ <=> Adipate semialdehyde + NADPH + H+ (R05231, EC 1.1.1.2). Catalysed by alcohol dehydrogenase (NADP+): 587281.
* 3-Hydroxy-3-(4-methylpent-3-en-1-yl)glutaryl-CoA <=> 7-Methyl-3-oxo-6-octenoyl-CoA. 3-Hydroxy-3-(4-methylpent-3-en-1-yl)glutaryl-CoA <=> 7-Methyl-3-oxo-6-octenoyl-CoA + Acetate (R08090, EC 4.1.3.4). Catalysed by hydroxymethylglutaryl-CoA lyase: 756856.
* 3-Hydroxy-5-methylhex-4-enoyl-CoA <=> 5-Methyl-3-oxo-4-hexenoyl-CoA. 3-Hydroxy-5-methylhex-4-enoyl-CoA + NAD+ <=> 5-Methyl-3-oxo-4-hexenoyl-CoA + NADH + H+ (R08094, EC 1.1.1.35). Catalysed by 3-hydroxyacyl-CoA dehydrogenase: hadh.
* O-Phospho-L-serine <=> 3-Phosphonooxypyruvate. O-Phospho-L-serine + 2-Oxoglutarate <=> 3-Phosphonooxypyruvate + L-Glutamate (R04173, EC 2.6.1.52). Catalysed by phosphoserine aminotransferase: psat1 (580016).
* Chloroacetaldehyde <=> Chloroacetic acid. Chloroacetaldehyde + NAD+ + H2O <=> Chloroacetic acid + NADH + H+ (R05286, EC 1.2.1.3). Catalysed by aldehyde dehydrogenase (NAD+): 105445170, 105445554, 581706, 581754, aldh16a1, 756945.
* trans-3-Chloro-2-propene-1-ol <=> trans-3-Chloroallyl aldehyde. trans-3-Chloro-2-propene-1-ol + NAD+ <=> trans-3-Chloroallyl aldehyde + NADH + H+ (R05233, EC 1.1.1.1). Catalysed by S-(hydroxymethyl)glutathione dehydrogenase / alcohol dehydrogenase: adh5.
* trans-3-Chloroallyl aldehyde <=> trans-3-Chloroacrylic acid. trans-3-Chloroallyl aldehyde + H2O <=> trans-3-Chloroacrylic acid + 2 H+ (R05237, EC 1.2.1.3). Catalysed by aldehyde dehydrogenase (NAD+): 105445170, 105445554, 581706, 581754, aldh16a1, 756945.
* cis-3-Chloro-2-propene-1-ol <=> cis-3-Chloroallyl aldehyde. cis-3-Chloro-2-propene-1-ol + NAD+ <=> cis-3-Chloroallyl aldehyde + NADH + H+ (R05234, EC 1.1.1.1). Catalysed by S-(hydroxymethyl)glutathione dehydrogenase / alcohol dehydrogenase: adh5.
* cis-3-Chloroallyl aldehyde <=> cis-3-Chloroacrylic acid. cis-3-Chloroallyl aldehyde + H2O <=> cis-3-Chloroacrylic acid + 2 H+ (R05238, EC 1.2.1.3). Catalysed by aldehyde dehydrogenase (NAD+): 105445170, 105445554, 581706, 581754, aldh16a1, 756945.
* 1-Hydroxymethylnaphthalene <=> 1-Naphthaldehyde. 1-Hydroxymethylnaphthalene + NAD+ <=> 1-Naphthaldehyde + NADH + H+ (R06917, EC 1.1.1.1). Catalysed by S-(hydroxymethyl)glutathione dehydrogenase / alcohol dehydrogenase: adh5.
* (2-Naphthyl)methanol <=> 2-Naphthaldehyde. (2-Naphthyl)methanol + NAD+ <=> 2-Naphthaldehyde + NADH + H+ (R06927, EC 1.1.1.1). Catalysed by S-(hydroxymethyl)glutathione dehydrogenase / alcohol dehydrogenase: adh5.
* 2-Phenylacetamide <=> Phenylacetic acid. 2-Phenylacetamide + H2O <=> Phenylacetic acid + Ammonia (R02540, EC 3.5.1.4). Catalysed by amidase: 100889766, 100890319, 100892264, 105443268, 115918304, 576789, 576856, 577145, 578788, 578947, 588819.
* Benzamide <=> Benzoate. Benzamide + H2O <=> Benzoate + Ammonia (R05590, EC 3.5.1.4). Catalysed by amidase: 100889766, 100890319, 100892264, 105443268, 115918304, 576789, 576856, 577145, 578788, 578947, 588819.
* Citronellyl-CoA <=> Geranoyl-CoA. Citronellyl-CoA + Acceptor <=> Geranoyl-CoA + Reduced acceptor (R08089, EC 1.3.99.-). Catalysed by citronellyl-CoA dehydrogenase: 575557.
* L-Fuconate <=> 2-Dehydro-3-deoxy-L-fuconate. L-Fuconate <=> 2-Dehydro-3-deoxy-L-fuconate + H2O (R03688, EC 4.2.1.68). Catalysed by L-fuconate dehydratase: enosf1 (754396).
* 1D-chiro-Inositol <=> 1-Keto-D-chiro-inositol. 1D-chiro-Inositol + NAD+ <=> 1-Keto-D-chiro-inositol + NADH + H+ (R09951, EC 1.1.1.369). Catalysed by myo-inositol 2-dehydrogenase / D-chiro-inositol 1-dehydrogenase: 100893698, 763709.

## Other genes on the map
* amacr (589843): alpha-methylacyl-CoA racemase isoform X1 [K01796; EC 5.1.99.4]
* pdhx (577260): pyruvate dehydrogenase protein X component [K13997]

Name of this pathway: Microbial metabolism in diverse environments - Strongylocentrotus purpuratus (purple sea urchin)
KEGG pathway spu01120
Class: Pathway map

## Modules complete in this genome
* Pentose phosphate pathway (Pentose phosphate cycle) (M00004)
* Pentose phosphate pathway, oxidative phase, glucose-6P => ribulose-5P (M00006)
* Pentose phosphate pathway, non-oxidative phase, fructose-6P => ribose-5P (M00007)
